Cardiolipin Biosynthesis CL(18:2(9Z,12Z)/22:6(4Z,7Z,10Z,13Z,16Z,19Z)/22:5(4Z,7Z,10Z,13Z,16Z)/20:3(11Z,14Z,17Z)) (PW302569)

Organism: Mus musculus
Category: Metabolic
Propagated by homology from PW220526

Description:
Cardiolipin (CL) is an important component of the inner mitochondrial membrane where it constitutes about 20% of the total lipid composition. It is essential for the optimal function of numerous enzymes that are involved in mitochondrial energy metabolism (Wikipedia). Cardiolipin biosynthesis occurs mainly in the mitochondria, but there also exists an alternative synthesis route for CDP-diacylglycerol that takes place in the endoplasmic reticulum. This second route may supplement this pathway. All membrane-localized enzymes are coloured dark green in the image. First, dihydroxyacetone phosphate (or glycerone phosphate) from glycolysis is used by the cytosolic enzyme glycerol-3-phosphate dehydrogenase [NAD(+)] to synthesize sn-glycerol 3-phosphate. Second, the mitochondrial outer membrane enzyme glycerol-3-phosphate acyltransferase esterifies an acyl-group to the sn-1 position of sn-glycerol 3-phosphate to form 1-acyl-sn-glycerol 3-phosphate (lysophosphatidic acid or LPA). Third, the enzyme 1-acyl-sn-glycerol-3-phosphate acyltransferase converts LPA into phosphatidic acid (PA or 1,2-diacyl-sn-glycerol 3-phosphate) by esterifying an acyl-group to the sn-2 position of the glycerol backbone. PA is then transferred to the inner mitochondrial membrane to continue cardiolipin synthesis. Fourth, magnesium-dependent phosphatidate cytidylyltransferase catalyzes the conversion of PA into CDP-diacylglycerol. Fifth, CDP-diacylglycerol--glycerol-3-phosphate 3-phosphatidyltransferase synthesizes phosphatidylglycerophosphate (PGP). Sixth, phosphatidylglycerophosphatase and protein-tyrosine phosphatase dephosphorylates PGP to form phosphatidylglycerol (PG). Last, cardiolipin synthase catalyzes the synthesis of cardiolipin by transferring a phosphatidyl group from a second CDP-diacylglycerol to PG. It requires a divalent metal cation cofactor.

Proteins:
Glycerol-3-phosphate dehydrogenase [NAD(+)], cytoplasmic (Gpd1, P13707); Glycerol-3-phosphate dehydrogenase [NAD(+)], cytoplasmic (Gpd1, Q5DTS5); 1-Acyl-sn-glycerol-3-phosphate acyltransferase epsilon (Agpat5, Q9D1E8); 1-acyl-sn-glycerol-3-phosphate acyltransferase epsilon (Agpat5, Q8CGN6); Phosphatidate cytidylyltransferase 2 (Cds2, Q99L43); Phosphatidate cytidylyltransferase 2 (Cds2, Q6NSU1); CDP-diacylglycerol--glycerol-3-phosphate 3-phosphatidyltransferase, mitochondrial (Pgs1, Q8BHF7); CDP-diacylglycerol--glycerol-3-phosphate 3-phosphatidyltransferase, mitochondrial (Pgs1, Q8R4R7); Phosphatidylglycerophosphatase and protein-tyrosine phosphatase 1 (Ptpmt1, Q66GT5); Phosphatidylglycerophosphatase and protein-tyrosine phosphatase 1 (Ptpmt1, Q9D622); Glycerol-3-phosphate acyltransferase; Cardiolipin synthase

Genes in the diagram:
Gpam, Crls1

Metabolites:
CDP-DG(18:2(9Z,12Z)/22:6(4Z,7Z,10Z,13Z,16Z,19Z)); Coenzyme A; Cytidine monophosphate; Cytidine triphosphate; Dihydroxyacetone phosphate; Docosahexaenoyl-CoA; Glycerol 3-phosphate; Hydrogen Ion; Linoleoyl-CoA; LysoPA(18:2(9Z,12Z)/0:0); NAD; NADH; PA(18:2(9Z,12Z)/22:6(4Z,7Z,10Z,13Z,16Z,19Z)); PG(16:0/16:0); PGP(18:2(9Z,12Z)/22:6(4Z,7Z,10Z,13Z,16Z,19Z)); Phosphate; Pyrophosphate; Water

Reactions among these elements:
1. Dihydroxyacetone phosphate + NADH => Glycerol 3-phosphate + NAD; enzyme: Glycerol-3-phosphate dehydrogenase [NAD(+)], cytoplasmic (Gpd1)
2. Linoleoyl-CoA + Glycerol 3-phosphate => Coenzyme A + LysoPA(18:2(9Z,12Z)/0:0); enzyme: Glycerol-3-phosphate acyltransferase (Gpam), glycerol-3-phosphate acyltransferase
3. LysoPA(18:2(9Z,12Z)/0:0) + Docosahexaenoyl-CoA => PA(18:2(9Z,12Z)/22:6(4Z,7Z,10Z,13Z,16Z,19Z)) + Coenzyme A; enzyme: 1-Acyl-sn-glycerol-3-phosphate acyltransferase epsilon (Agpat5)
4. Cytidine triphosphate + PA(18:2(9Z,12Z)/22:6(4Z,7Z,10Z,13Z,16Z,19Z)) => Pyrophosphate + CDP-DG(18:2(9Z,12Z)/22:6(4Z,7Z,10Z,13Z,16Z,19Z)); enzyme: Phosphatidate cytidylyltransferase 2 (Cds2)
5. CDP-DG(18:2(9Z,12Z)/22:6(4Z,7Z,10Z,13Z,16Z,19Z)) + Glycerol 3-phosphate => PGP(18:2(9Z,12Z)/22:6(4Z,7Z,10Z,13Z,16Z,19Z)) + Cytidine monophosphate; enzyme: CDP-diacylglycerol--glycerol-3-phosphate 3-phosphatidyltransferase, mitochondrial (Pgs1)